262209.27 (emmamglass/ProbioticsAndWomensHealth), a genome-scale metabolic model of Janibacter melonis: subsystems with one or two reactions
The model file names no subsystems; reactions are grouped by the subsystem or pathway that their identifiers have in BiGG, VMH, KEGG or MetaCyc, so a group may be only a fragment of its pathway.
The model names genes by KEGG entries, such as now:GBF35_17605. These are probably homologs, not this organism's own genes.

N-Glycan biosynthesis
1. GDPmannose:dolichyl-phosphate O-beta-D-mannosyltransferase, EC 2.4.1.83
   GDP-mannose + Dolichyl phosphate + H+ <=> Dolichyl phosphate D-mannose + GDP  (cytosol)
   Genes: now:GBF35_17605 or tuz:TUZN_0347 or jme:EEW87_007460 or hals:D7D81_14135 or hyt:HXX25_00715
2. Dolichyl-phosphate beta-glucosyltransferase, EC 2.4.1.117
   UDP-glucose + H+ + Dolichyl phosphate <=> Dolichyl beta-D-glucosyl phosphate + UDP  (cytosol)
   Genes: now:GBF35_07095

Puromycin biosynthesis
1. rxn03942, EC 2.3.-.-
   Acetyl-CoA + N6,N6,O-Trimethylpuromycin-5'-phosphate => N-Acetyl-N6,N6,O-tridemethylpuromycin-5'-phosphate + CoA + H+  (cytosol)
   Genes: ag:AAA64928
2. R05677
   N-Acetylpuromycin + H2O <=> Puromycin + Acetate  (cytosol)
   Genes: ag:CAA63158

acetyl-CoA fermentation to butanoate II
1. (S)-3-Hydroxybutanoyl-CoA:NADP+ oxidoreductase, EC 1.1.1.157, 1.1.1.36
   3-Hydroxybutanoyl-CoA + NADP <=> Acetoacetyl-CoA + NADPH + H+  (cytosol)
   Genes: jme:EEW87_010505 or jme:EEW87_003900

unsaturated, even numbered fatty acid beta-oxidation
1. Atech2, EC 4.2.1.119, 4.2.1.17, 4.2.1.55
   3-Hydroxybutanoyl-CoA <=> H2O + Crotonyl-CoA  (cytosol)
   Genes: mcht:MCHIJ_42380 or jme:EEW87_005325 or jme:EEW87_001590 or dex:HWD60_13890

Synthesis and degradation of ketone bodies
1. Hydroxymethylglutaryl Coenzyme A Lyase, EC 4.1.3.4
   HMG-CoA => Acetyl-CoA + Acetoacetate  (cytosol)
   Genes: jme:EEW87_013125
2. Succinyl-Coa:Acetoacetate Coa-Transferase, EC 2.8.3.5
   Acetoacetate + Succinyl-CoA <=> Succinate + Acetoacetyl-CoA  (cytosol)
   Genes: jme:EEW87_003930 or jme:EEW87_003925

Fluorobenzoate degradation
1. 5-fluoromuconolactone lactonohydrolase, EC 3.1.1.45
   5-Fluoromuconolactone + H2O <=> F- + 2 H+ + Maleylacetate  (cytosol)
   Genes: llu:AKJ09_01258 or jme:EEW87_001010 or cmi:CMM_2922
2. 4-fluoromuconolactone lactonohydrolase, EC 3.1.1.45
   4-Fluoromuconolactone + H2O <=> 2 H+ + F- + Maleylacetate  (cytosol)
   Genes: llu:AKJ09_01258 or jme:EEW87_001010 or cmi:CMM_2922

Phenylpropanoid biosynthesis
1. Beta-D-Glucosyl-2-Coumarinate Glucohydrolase, EC 3.2.1.21
   beta-D-Glucosyl-2-coumarinate + H2O <=> beta-D-Glucose + 2-Coumarinate  (cytosol)
   Genes: jme:EEW87_011650 or now:GBF35_11770 or lxl:KDY119_00151
2. S-Adenosyl-L-Methionine:Caffeoyl-Coa 3-O-Methyltransferase, EC 2.1.1.104
   5-Hydroxyferuloyl-CoA + S-Adenosyl-L-methionine <=> Sinapoyl-CoA + S-Adenosyl-homocysteine + H+  (cytosol)
   Genes: vin:AKJ08_1818

D-Arginine and D-ornithine metabolism
1. D-Threo-2,4-Diaminopentanoate:Nadp+ Oxidoreductase(Deaminating), EC 1.4.1.12
   2,4-Diaminopentanoate + H2O + NADP <=> 2-Amino-4-oxopentanoate + NADPH + NH3 + H+  (cytosol)
   Genes: jme:EEW87_016150
2. D-threo-2,4-diaminopentanoate:NAD+ oxidoreductase (deaminating), EC 1.4.1.12
   H2O + NAD + 2,4-Diaminopentanoate <=> NADH + NH3 + H+ + 2-Amino-4-oxopentanoate  (cytosol)
   Genes: jme:EEW87_016150

molybdenum cofactor biosynthesis
1. ATP:molybdopterin adenylyltransferase, EC 2.7.7.75
   Molybdopterin + ATP <=> 5'-O-{[({[(5aR,8R,9aR)-2-amino-4-oxo-6-sulfanyl-7-sulfido-3,5,5a,8,9a,10-hexahydro-4H-pyrano[3,2-g]pteridin-8-yl]methoxy}phosphinato)oxy]phosphinato}adenosine + PPi  (cytosol)
   Genes: tbc:A0O31_01201 or rpne:NCTC8284_03738
2. Adenylyl-Molybdopterin:Molybdate Molybdate Transferase (Amp-Forming), EC 2.10.1.1
   Molybdate + 5'-O-{[({[(5aR,8R,9aR)-2-amino-4-oxo-6-sulfanyl-7-sulfido-3,5,5a,8,9a,10-hexahydro-4H-pyrano[3,2-g]pteridin-8-yl]methoxy}phosphinato)oxy]phosphinato}adenosine + H+ <=> Mo-molybdopterin + H2O + AMP  (cytosol)
   Genes: aai:AARI_04680 or iva:Isova_2221 or nbr:O3I_034690 or jme:EEW87_004870 or lxl:KDY119_02433

superpathway of cytosolic glycolysis (plants), pyruvate dehydrogenase and TCA cycle
1. 2-Oxoglutarate dehydrogenase complex, EC 1.2.1.M9, 1.2.4.2, 1.8.1.4
   NAD + CoA + 2-Oxoglutarate <=> NADH + CO2 + Succinyl-CoA  (cytosol)
   Genes: jme:EEW87_008720 or opr:Ocepr_1753 or cthm:CFE_2278 or jme:EEW87_008715 or jme:EEW87_010730 or tpe:Tpen_1824 or jme:EEW87_005245

methanol oxidation to carbon dioxide
1. S-(Hydroxymethyl)Mycothiol:Nad+ Oxidoreductase, EC 1.1.1.306
   (1S,2R,3R,4S,5S,6R)-2,3,4,5,6-pentahydroxycyclohexyl 2-{[N-acetyl-S-(hydroxymethyl)-L-cysteinyl]amino}-2-deoxy-alpha-D-glucopyranoside + NAD <=> S-Formylmycothiol + NADH + H+  (cytosol)
   Genes: jme:EEW87_013460 or bfa:Bfae_21860

pyruvate fermentation to acetate and lactate I
1. Pyruvate Dehydrogenase, EC 1.2.1.-, 1.2.1.M10, 1.2.4.1
   NAD + CoA + Pyruvate <=> NADH + CO2 + Acetyl-CoA  (cytosol)
   Genes: opr:Ocepr_1753 or cthm:CFE_2278 or jme:EEW87_001315 or jme:EEW87_005975 or jme:EEW87_008715 or jme:EEW87_001310 or tpe:Tpen_1824 or jme:EEW87_001305 or jme:EEW87_005245

superpathway of seleno-compound metabolism
1. O3-Acetyl-L-serine acetate-lyase (adding hydrogen sulfide), EC 2.5.1.47
   Selenide + O-Acetyl-L-serine <=> Selenocysteine + Acetate  (cytosol)
   Genes: jme:EEW87_001610 or pfla:Pflav_073950

Butirosin and neomycin biosynthesis
1. FMN reductase, EC 1.5.1.-, 1.5.1.29, 1.5.1.38
   NADPH + FMN + H+ <=> NADP + FMNH2  (cytosol)
   Genes: jme:EEW87_17175 or jme:EEW87_015010

Isoflavonoid biosynthesis
1. 2',7-dihydroxy-4',5'-methylenedioxyisoflavone reductase, EC 1.3.1.45
   Vestitone + NADP <=> 2'-Hydroformononetin + NADPH + 2 H+  (cytosol)
   Genes: jme:EEW87_009760

dTDP-3-acetamido-alpha-D-fucose biosynthesis
1. acetyl-CoA:dTDP-3-amino-3,6-dideoxy-alpha-D-galactopyranose 3-N-acetyltransferase, EC 2.3.1.197
   dTDP-3-amino-3,6-dideoxy-alpha-D-galactopyranose + Acetyl-CoA => dTDP-3-N-acetyl-alpha-D-fucosamine + CoA + H+  (cytosol)
   Genes: ag:AAS55721

cyanate degradation
1. Carbonic acid hydro-lyase, EC 4.2.1.1
   H+ + H2CO3 <=> H2O + CO2  (cytosol)
   Genes: jme:EEW87_011655 or mrm:A7982_13556

Biosynthesis of vancomycin group antibiotics
1. rxn04480
   Pyridoxamine phosphate + dTDP 1-ester with (6R)-5,6-dihydro-4-hydroxy-6-methyl-5-oxo-2H-pyran <=> Pyridoxal phosphate + dTDP-3-amino-2,3,6-trideoxy-D-threo-hexopyranos-4-ulose  (cytosol)
   Genes: srn:A4G23_02284

Polyketide sugar unit biosynthesis
1. Dtdp-3-Amino-3,4,6-Trideoxy-D-Glucose:2-Oxoglutarate Aminotransferase, EC 2.6.1.-
   dTDP-3-oxo-4,6-dideoxy-D-glucose + L-Glutamate <=> dTDP-3-amino-3,4,6-trideoxy-D-glucose + 2-Oxoglutarate  (cytosol)
   Genes: srn:A4G23_02284 or plat:C6W10_35925

Aminoacyl-tRNA biosynthesis
1. Glu-Trna(Gln):L-Glutamine Amido-Ligase(Adp-Forming), EC 6.3.5.7
   Glu-tRNA(Gln) + H2O + ATP + L-Glutamine <=> Gln-tRNA(Gln) + ADP + Phosphate + L-Glutamate + H+  (cytosol)
   Genes: jme:EEW87_010270 or jme:EEW87_010275 or jme:EEW87_010280
2. Asp-tRNA(Asn):L-glutamine amido-ligase (ADP-forming), EC 6.3.5.6
   Asn-tRNA(Asn) + ADP + Phosphate + L-Glutamate + 2 H+ <=> Asp-tRNA(Asn) + H2O + ATP + L-Glutamine  (cytosol)
   Genes: jme:EEW87_010270 or jme:EEW87_010275 or jme:EEW87_010280

Tetracycline biosynthesis
1. rxn07132, EC 1.1.1.-
   18-Carbamoyl-3,5,7,9,11,13,15,17-octaoxo-octadecanoyl-[acp] + NADH + H+ <=> 18-Carbamoyl-9-hydroxy-3,5,7,11,13,15,17-octaoxo-octadecanoyl-[acp] + NAD  (cytosol)
   Genes: srw:TUE45_01316

beta-alanine biosynthesis II
1. Propionate--Coa Ligase, EC 6.2.1.1, 6.2.1.17
   ATP + CoA + Propionate => PPi + AMP + H+ + Propionyl-CoA  (cytosol)
   Genes: jme:EEW87_002305 or msv:Mesil_1587

Bisphenol degradation
1. 4-Hydroxyacetophenone Monooxygenase, EC 1.14.13.84
   4'-Hydroxyacetophenone + NADPH + O2 => 4-Hydroxyphenylacetate + H2O + NADP  (cytosol)
   Genes: abai:IMCC26256_111801

Penicillin and cephalosporin biosynthesis
1. Penicillin amidohydrolase, EC 3.5.1.11
   Penam + H2O <=> 6-Aminopenicillanate + Carboxylic acid  (cytosol)
   Genes: jme:EEW87_012680 or jme:EEW87_015750

D-Alanine metabolism
1. ALAR, EC 5.1.1.1
   L-Alanine <=> D-Alanine  (cytosol)
   Genes: jme:EEW87_003245
2. ALAALAr, EC 6.3.2.4
   2 D-Alanine + ATP => Ala-Ala + ADP + Phosphate + H+  (cytosol)
   Genes: jme:EEW87_010105

Glycosphingolipid biosynthesis - ganglio series
1. N-Acetyl-D-galactosaminyl-(N-acetylneuraminyl)-D-galactosyl-D- glucosylceramide N-acetylhexosaminohydrolase, EC 3.2.1.52
   GM2 + H2O <=> N-Acetyl-beta-D-galactosamine + GM3  (cytosol)
   Genes: kfl:Kfla_4499

Carbon fixation in photosynthetic organisms
1. Transketolase, Putative, EC 2.2.1.1
   D-fructose-6-phosphate + Glyceraldehyde3-phosphate <=> D-Xylulose5-phosphate + D-Erythrose4-phosphate  (cytosol)
   Genes: apv:Apar_0129 or jme:EEW87_007040
2. Sedoheptulose 1,7-Bisphosphate D-Glyceraldehyde-3-Phosphate-Lyase, EC 4.1.2.-, 4.1.2.13
   Glycerone-phosphate + D-Erythrose4-phosphate <=> Sedoheptulose 1,7-bisphosphate  (cytosol)
   Genes: jme:EEW87_014010 or jme:EEW87_000415

Steroid degradation
1. Cholesterol:oxygen oxidoreductase, EC 1.1.3.6
   Cholesterol + O2 => Cholestenone + H2O2  (cytosol)
   Genes: jme:EEW87_003365
2. Androsta-1,4-Diene-3,17-Dione,Nadh:Oxygen Oxidoreductase (9Alpha-Hydroxylating), EC 1.14.13.142
   1,4-Androstadiene-3,17-dione + NADH + O2 + H+ => 9alpha-Hydroxyandrosta-1,4-diene-3,17-dione + H2O + NAD  (cytosol)
   Genes: cti:RALTA_B0492

Primary bile acid biosynthesis
1. 3alpha,7alpha-dihydroxy-5beta-cholestanoyl-CoA 25-epimerase, EC 5.1.99.4
   (25R)-3alpha,7alpha-Dihydroxy-5beta-cholestanoyl-CoA <=> (25S)-3alpha,7alpha-Dihydroxy-5beta-cholestanoyl-CoA  (cytosol)
   Genes: jme:EEW87_000195
2. 3alpha,7alpha,12alpha-trihydroxy-5beta-cholestan-26-oyl-CoA25-epimerase, EC 5.1.99.4
   (25R)-3alpha,7alpha,12alpha-Trihydroxy-5beta-cholestan-26-oyl-CoA <=> (25S)-3alpha,7alpha,12alpha-Trihydroxy-5beta-cholestan-26-oyl-CoA  (cytosol)
   Genes: jme:EEW87_000195

glycerol degradation V
1. Phosphoenolpyruvate:glycerone phosphotransferase, EC 2.7.1.121
   Glycerone + Phosphoenolpyruvate => Pyruvate + Glycerone-phosphate  (cytosol)
   Genes: cstr:CBE89_06235

nylon-6 oligomer degradation
1. N-(6-Aminohexanoyl)-6-aminohexanoate amidohydrolase, EC 3.5.1.46
   N-(6-Aminohexanoyl)-6-aminohexanoate + H2O <=> 2 Epsilcapramine  (cytosol)
   Genes: arr:ARUE_c40930

Dioxin degradation
1. Salicylate Nadh Oxygen Oxidoreductase 1 Hydroxylating Decarboxylating, EC 1.14.13.1
   NADH + O2 + 2 H+ + SALC => H2O + NAD + CO2 + Catechol  (cytosol)
   Genes: jme:EEW87_000020

Biosynthesis of ansamycins
1. 1-deoxy-1-imino-D-erythrose 4-phosphate synthase, EC 2.2.1.1
   Aminofructose 6-phosphate + ribose-5-phosphate <=> Iminoerythrose 4-phosphate + Sedoheptulose7-phosphate  (cytosol)
   Genes: apv:Apar_0129 or jme:EEW87_007040

enterobacterial common antigen biosynthesis
1. Udp-N-Acetyl-D-Glucosamine:Undecaprenyl-Phosphate N-Acetyl-D-Glucosamine Phosphotransferase, EC 2.7.8.33
   UDP-N-acetylglucosamine + Undecaprenylphosphate <=> Undecaprenyl diphospho N-acetyl-glucosamine + UMP  (cytosol)
   Genes: jme:EEW87_010605 or gur:Gura_3046

Ether lipid metabolism
1. R07385, EC 3.1.4.4
   Plasmenylethanolamine + H2O <=> 2-Acyl-1-(1-alkenyl)-sn-glycero-3-phosphate + H+ + Aminoethanol  (cytosol)
   Genes: fsi:Flexsi_0525

Lipoic acid metabolism
1. octanoyl-[acp]:protein N6-octanoyltransferase, EC 2.3.1.181
   Apoprotein + Octanoyl-ACP <=> Protein N6-(octanoyl)lysine + H+ + ACP  (cytosol)
   Genes: jme:EEW87_008745

Phosphonate and phosphinate metabolism
1. acetyl-CoA:demethylphosphinothricin N-acetyltransferase, EC 2.3.1.-, 2.3.1.183
   Demethylphosphinothricin + Acetyl-CoA <=> N-Adpt + CoA + H+  (cytosol)
   Genes: stp:Strop_0082

gallate degradation II
1. Gallate:oxygen 3,4-oxidoreductase (decyclizing), EC 1.13.11.3
   Gallate + O2 => 2-Pyrone-4,6-dicarboxylate + H2O + H+  (cytosol)
   Genes: rag:B739_1836

oleoresin monoterpene volatiles biosynthesis
1. (-)-Beta-Phellandrene Synthase, EC 4.2.3.52
   Geranyldiphosphate => (-)-beta-Phellandrene + PPi + H+  (cytosol)

rubber biosynthesis
1. Farnesyl Diphosphate:Isopentenyl Diphosphate Farnesyl Cistransferase, EC 2.5.1.-
   Isopentenyldiphosphate + Farnesyldiphosphate => trans,trans,cis-Geranylgeranyl diphosphate + PPi + H+  (cytosol)

capsaicin biosynthesis
1. rxn41088_c
   Isobutyryl-CoA + 9 NADPH + 8 H+ + 2 Malonyl-acyl-carrierprotein- <=> (E)-8-methyl-6-nonenoate + 5 H2O + 9 NADP + CoA + 2 ACP  (cytosol)
2. RXN-8926
   3 H2O + H+ + Isobutyryl-CoA + 2 Malonyl-acyl-carrierprotein- <=> 4 O2 + CoA + 2 ACP + (E)-8-methyl-6-nonenoate  (cytosol)

L-methionine biosynthesis IV (archaea)
1. rxn41427_c, EC 2.8.1.m
   2 Reduced-ferredoxins + 3 H+ + H2S + L-Aspartate4-semialdehyde <=> 2 Oxidized-ferredoxins + H2O + Homocysteine  (cytosol)

L-lysine biosynthesis I
1. Dihydrodipicolinic Acid Synthase, EC 4.2.1.52
   Pyruvate + L-Aspartate4-semialdehyde => 2 H2O + H+ + Dihydrodipicolinate  (cytosol)

type IV lipoteichoic acid biosynthesis (S. pneumoniae)
1. choline transport via diffusion (extracellular to periplasm)
   Choline [extracellular] <=> Choline [cytosol]

Monoterpenoid biosynthesis
1. Geranyl-Diphosphate Diphosphate-Lyase [Cyclizing, (-)-Endo-Fenchol-Forming], EC 4.2.3.10
   H2O + Geranyldiphosphate <=> Fenchyl alcohol + PPi + H+  (cytosol)

iron reduction and absorption
1. RXN-9458.ce
   2 Fe2+ [extracellular] <=> 2 Fe2+ [cytosol]

glycolate degradation II
1. RXN-1744
   H+ + 6 Glycolate => 4 H2O + 2 CO2 + Acetate + 2 Succinate  (cytosol)

poly(ribitol phosphate) wall teichoic acid biosynthesis I (B. subtilis)
1. Udp-N-Acetyl-D-Mannosamine:N-Acetyl-Beta-D-Glucosaminyldiphosphoundecaprenol Beta-1,4-N-Acetylmannosaminyltransferase, EC 2.4.1.187
   Undecaprenyl diphospho N-acetyl-glucosamine + UDP-N-acetyl-D-mannosamine <=> N-Acetyl-beta-D-mannosaminyl-1,4-N-acetyl-D- glucosaminyldiphosphoundecaprenol + UDP  (cytosol)

superpathway of phospholipid biosynthesis I (bacteria)
1. Acyl-Coa:Sn-Glycerol-3-Phosphate 1-O-Acyltransferase, EC 2.3.1.15
   Glycerol-3-phosphate + strcoa <=> CoA + 1-octadecanoyl-sn-glycerol 3-phosphate  (cytosol)

nitrogen fixation I (ferredoxin)
1. NITROGENASE-RXN, EC 1.18.6.1
   16 H2O + 16 ATP + N2 + 8 Reduced-ferredoxins <=> 16 ADP + 16 Phosphate + 2 NH3 + 6 H+ + H2 + 8 Oxidized-ferredoxins  (cytosol)